One subsystem of Path2Models BMID000000141955, a genome-scale metabolic model of Helicobacter hepaticus (strain ATCC 51449 / 3B1): 8 reactions and 6 genes.
The model assigns no subsystems; reactions are grouped by the KEGG pathway of their KEGG reaction, so a group may be only a fragment of its pathway. Arrows are two-way because the pipeline did not curate directions.

1. S-adenosylmethioninamine:spermidine 3-aminopropyltransferase, EC 2.5.1.16, 2.5.1.22
   H(+) + 5'-S-methyl-5'-thioadenosine + spermine(4+) <-> spermidine(3+) + S-adenosylmethioninaminium  (intracellular)
   Genes: HH1699

2. S-adenosylmethioninamine:putrescine 3-aminopropyltransferase, EC 2.5.1.16
   H(+) + spermidine(3+) + 5'-S-methyl-5'-thioadenosine <-> putrescine + S-adenosylmethioninaminium  (intracellular)
   Genes: HH1699 or MetaCyc_GHUA_1739_MONOMER

3. S-adenosylmethioninamine:cadaverine 3-aminopropyltransferase, EC 2.5.1.16
   H(+) + 5'-S-methyl-5'-thioadenosine + aminopropylcadaverine <-> S-adenosylmethioninaminium + cadaverine  (intracellular)
   Genes: HH1699

4. gamma-L-glutamyl-L-cysteinyl-glycine:spermidine ligase (ADP-forming), EC 6.3.1.8, 6.3.1.9
   H(+) + glutathionylspermidinium(2+) + ADP + phosphate <-> spermidine(3+) + ATP + glutathione  (intracellular)
   Genes: HH0015

5. gamma-L-glutamyl-L-cysteinyl-glycine:spermidine amidase, EC 3.5.1.-, 3.5.1.78
   spermidine(3+) + glutathione <-> glutathionylspermidinium(2+) + H2O  (intracellular)
   Genes: HH0015

6. Isocitrate:NADP+ oxidoreductase (decarboxylating), EC 1.1.1.42
   CO(2) + 2-oxoglutarate + NADPH <-> NADP(+) + isocitrate(3-)  (intracellular)
   Genes: HH1196

7. L-cysteinylglycine dipeptidase, EC 3.4.11.1, 3.4.11.2, 3.4.11.23, 3.4.13.-, 3.4.13.18, 3.4.13.3
   H2O + L-cysteinylglycine <-> glycine + L-cysteine zwitterion  (intracellular)
   Genes: HH1372 or HH0668

8. R04951, EC 3.4.11.1, 3.4.11.2, 3.4.11.23, 3.4.13.-
   H2O + R-S-Cysteinylglycine <-> S-alkyl-L-cysteine + glycine  (intracellular)
   Genes: HH1372 or HH0668

Genes: HH1699, MetaCyc_GHUA_1739_MONOMER, HH1196, HH0015, HH1372, HH0668

Subsystem: Glutathione metabolism